AGORA2 Escherichia coli KTE129: O-glycan degradation
Organism: Escherichia coli KTE129
5 reactions and 2 genes.

1. GD1b synthase
   CMP-N-acetyl-beta-neuraminate(2-) + ganglioside GM1 <-> CMP + GD1b + H+  (cytosol)
   Genes: WIS_RS22260

2. GD2 synthase
   N-Acetyl-D-galactosaminyl-1,4-beta-N-acetylneuraminyl-2,3-alpha-D- galactosyl-1,4-beta-D-glucosylceramide + CMP-N-acetyl-beta-neuraminate(2-) <-> CMP + GD2 + H+  (cytosol)
   Genes: WIS_RS22260

3. GQ1 synthase
   CMP-N-acetyl-beta-neuraminate(2-) + GT1a <-> CMP + GQ1 + H+  (cytosol)
   Genes: WIS_RS22260

4. GT1b synthase
   CMP-N-acetyl-beta-neuraminate(2-) + N-acetylneuraminosyl-D-galactosyl-N-acetyl-D-galactosaminyl-(N-acetylneuraminosyl)-D-galactosyl-D-glucosylceramide dianion <-> CMP + GT1b + H+  (cytosol)
   Genes: WIS_RS22260

5. Sialidase, Cytosol (Neu2)
   GT1b + H2O -> N-acetylneuraminate + GD1b  (cytosol)
   Genes: WP_000871488.1
   MetaNetX MNXR85310

Genes: WIS_RS22260, WP_000871488.1